Terpenoid backbone biosynthesis in Ruminococcus bromii
Subsystem of Ruminococcus_bromii (ChildrenGutMicrobialGEMs), a genome-scale metabolic model of Ruminococcus bromii. It holds 10 reactions.

1. 1-Deoxy-D-xylulose-5-phosphate isomeroreductase, EC 1.1.1.267
   NADP + 2-C-methyl-D-erythritol4-phosphate ⇌ H+ + NADPH + 1-deoxy-D-xylulose5-phosphate  (cyrosol)

2. CTP: 2-C-Methyl-D-erythritol 4-phosphate cytidylyltransferase, EC 2.7.7.60
   CTP + 2-C-methyl-D-erythritol4-phosphate ⇌ PPi + 4--cytidine5-diphospho-2-C-methyl-D-erythritol  (cyrosol)

3. ATP: 4-(Cytidine 5'-diphospho)-2-C-methyl-D-erythritol, EC 2.7.1.148
   ATP + 4--cytidine5-diphospho-2-C-methyl-D-erythritol ⇌ ADP + 2-phospho-4--cytidine5-diphospho-2-C-methyl-D-erythritol  (cyrosol)

4. 2-Phospho-4-(cytidine 5'-diphospho)-2-C-methyl-D-erythritol, EC 4.6.1.12
   2-phospho-4--cytidine5-diphospho-2-C-methyl-D-erythritol ⇌ 2-C-methyl-D-erythritol2-4-cyclodiphosphate + CMP  (cyrosol)

5. isopentenyl-diphosphate:NAD(P)+ oxidoreductase, EC 1.17.1.2
   H+ + NADPH + 1-Hydroxy-2-methyl-2-butenyl 4-diphosphate → Isopentenyldiphosphate + H2O + NADP  (cyrosol)
   Genes: unknown gene

6. trans,trans-Farnesyl-diphosphate:isopentenyl-diphosphate, EC 2.5.1.29
   Isopentenyldiphosphate + Farnesyldiphosphate → PPi + Geranylgeranyl diphosphate  (cyrosol)

7. di-trans,poly-cis-Decaprenyl-diphosphate:isopentenyl-diphosphate, EC 2.5.1.31
   7 Isopentenyldiphosphate + trans,trans,cis-Geranylgeranyl diphosphate → 7 PPi + Bactoprenyl diphosphate  (cyrosol)

8. Geranyl-diphosphate:isopentenyl-diphosphate geranyltrans-transferase, EC 2.5.1.1
   Isopentenyldiphosphate + Geranyldiphosphate → PPi + Farnesyldiphosphate  (cyrosol)

9. Dimethylallyl-diphosphate:isopentenyl-diphosphate, EC 2.5.1.1
   Isopentenyldiphosphate + DMAPP → PPi + Geranyldiphosphate  (cyrosol)

10. dimethyallyl diphosphate:NADP+ oxidoreductase, EC 1.17.1.2
   H+ + NADPH + 1-Hydroxy-2-methyl-2-butenyl 4-diphosphate → H2O + NADP + DMAPP  (cyrosol)
   Genes: unknown gene